One subsystem of AGORA2 Streptococcus parasanguinis ATCC 15912, a genome-scale metabolic model of Streptococcus parasanguinis ATCC 15912, version 2.01: 16 reactions and 12 genes.

1. 5aizc decarboxylase, EC 4.1.1.21
   5-amino-1-(5-phospho-D-ribosyl)imidazole-4-carboxylate + H+ -> 5-amino-1-(5-phospho-D-ribosyl)imidazole + CO2  (cytosol)
   Genes: (purK and purE) or purK or purE
   MetaNetX MNXR81638

2. 5-Hydroxyisourate amidohydrolase
   5-Hydroxyisourate + H2O <-> 5-Hydroxy-2-oxo-4-ureido-2,5-dihydro-1H-imidazole-5-carboxylate + H+  (cytosol)
   Genes: HMPREF0833_RS02145 or HMPREF0833_RS02145

3. Adenosine Deaminase, EC 3.5.4.4
   Adenosine + H2O + H+ -> Inosine + Ammonium  (cytosol)
   Genes: add or add
   Rhea 24411; KEGG R01560; MetaNetX MNXR95432

4. Purine-Nucleoside Phosphorylase (Inosine), EC 2.4.2.1, 2.4.2.15
   Inosine + phosphate <-> Hypoxanthine + alpha-D-Ribose 1-phosphate  (cytosol)
   Genes: (deoD or HMPREF0833_RS02070) or (HMPREF0833_RS02070 or deoD)
   Rhea 27649; KEGG R01863; MetaNetX MNXR103347

5. Purine-Nucleoside Phosphorylase (Deoxyinosine), EC 2.4.2.1, 2.4.2.4
   Deoxyinosine + phosphate <-> 2-Deoxy-D-ribose 1-phosphate + Hypoxanthine  (cytosol)
   Genes: (deoD or HMPREF0833_RS02070) or (HMPREF0833_RS02070 or deoD)
   Rhea 27753; KEGG R02748; MetaNetX MNXR103348

6. Purine-Nucleoside Phosphorylase (Deoxyadenosine), EC 2.4.2.1
   2-deoxyadenosine + phosphate <-> 2-Deoxy-D-ribose 1-phosphate + Adenine  (cytosol)
   Genes: (HMPREF0833_RS02070 or deoD) or (deoD or HMPREF0833_RS02070)
   Rhea 27745; KEGG R02557; MetaNetX MNXR103344

7. Purine-Nucleoside Phosphorylase (Deoxyguanosine), EC 2.4.2.1, 2.4.2.4
   Deoxyguanosine + phosphate <-> 2-Deoxy-D-ribose 1-phosphate + Guanine  (cytosol)
   Genes: (deoD or HMPREF0833_RS02070) or (HMPREF0833_RS02070 or deoD)
   Rhea 27741; KEGG R01969; MetaNetX MNXR103346

8. Guanine Deaminase, EC 3.5.4.3
   Guanine + H2O + H+ -> Ammonium + Xanthine  (cytosol)
   Genes: add or add
   Rhea 14668; KEGG R01676; MetaNetX MNXR100464

9. xanthine phosphoribosyltransferase, EC 2.4.2.22, 2.4.2.8
   5-Phospho-alpha-D-ribose 1-diphosphate + Xanthine -> Diphosphate + Xanthosine 5-phosphate  (cytosol)
   Genes: hpt or (HMPREF0833_RS02455 or HMPREF0833_RS02455)
   KEGG R02142; MetaNetX MNXR105243

10. Purine-Nucleoside Phosphorylase (Guanosine), EC 2.4.2.1, 2.4.2.15
   Guanosine + phosphate <-> Guanine + alpha-D-Ribose 1-phosphate  (cytosol)
   Genes: (HMPREF0833_RS02070 or deoD) or (HMPREF0833_RS02070 or deoD)
   Rhea 13236; KEGG R02147; MetaNetX MNXR103345

11. Purine nucleoside:orthophosphate ribosyltransferase
   Nebularine + phosphate <-> Purine + alpha-D-Ribose 1-phosphate  (cytosol)
   Genes: HMPREF0833_RS02070 or deoD

12. Urate-3-ribonucleoside:orthophosphate D-ribosyltransferase
   phosphate + Urate-3-ribonucleoside <-> alpha-D-Ribose 1-phosphate + Urate  (cytosol)
   Genes: HMPREF0833_RS03310 or HMPREF0833_RS03310

13. Allantoate amidinohydrolase, EC 3.5.3.4
   allantoate + H2O <-> (-)-Ureidoglycolate + Urea  (cytosol)
   Genes: hutG
   MetaNetX MNXR665

14. Ureidoglycine aminohydrolase, EC 3.5.3.26
   H2O + Ureidoglycine <-> Ammonium + (-)-Ureidoglycolate  (cytosol)
   Genes: aguA or aguA
   MetaNetX MNXR84385

15. 5-Nucleotidase (IMP), EC 3.1.3.5, 3.1.3.99
   H2O + IMP -> Inosine + phosphate  (cytosol)
   Genes: HMPREF0833_RS05625 or HMPREF0833_RS05625
   Rhea 27721; KEGG R01126; MetaNetX MNXR102030

16. 5-Ureido-4-imidazole carboxylate hydrolase
   5-Ureido-4-imidazole carboxylate + H2O + 2 H+ <-> 4-Amino-5-imidazolecarboxylic acid + CO2 + Ammonium  (cytosol)
   Genes: aguA or aguA

Subsystem: Purine catabolism